BPE_RA8 (Devlin-Moyer/macaw): gluconeogenesis I
Organism: an organism or community that the file does not name
9 reactions and 11 genes.

- ATP + 3-phospho-D-glycerate <=> ADP + 3-phospho-D-glyceroyl-phosphate in the system. phosphoglycerate kinase;3-phosphoglycerate kinase (EC 2.7.2.3), encoded by BP0801 or BP1001.
- D-glyceraldehyde 3-phosphate + NAD+ + phosphate <=> 3-phospho-D-glyceroyl-phosphate + NADH + H+ in the system. glyceraldehyde-3-phosphate dehydrogenase;glyceraldehyde 3-phosphate dehydrogenase;NAD+-dependent glyceraldehyde-3-phosphate dehydrogenase;NAD-dependent glyceraldehyde-3-phosphate dehydrogenase (EC 1.2.1.12), encoded by BP1000.
- (S)-malate + NADP+ => CO2 + NADPH + pyruvate in the system. malate dehydrogenase (oxaloacetate-decarboxylating) (NADP+) (EC 1.1.1.40), encoded by BP1064 or BP1120 or BP3456.
- ATP + pyruvate + H2O => AMP + phosphoenolpyruvate + 2 H+ + phosphate in the system. pyruvate, water dikinase;phosphoenolpyruvate synthetase (EC 2.7.9.2), encoded by BP1436.
- 2-phospho-D-glycerate <=> phosphoenolpyruvate + H2O in the system. enolase;phosphoglycerate enolase;phosphopyruvate hydratase (EC 4.2.1.11), encoded by BP2386.
- D-glyceraldehyde 3-phosphate <=> glycerone phosphate in the system. triosephosphate isomerase;triose-phosphate isomerase;D-glyceraldehyde-3-phosphate aldose-ketose-isomerase;triose phosphate isomerase (EC 5.3.1.1), encoded by BP0801.
- (S)-malate + NAD+ <=> NADH + oxaloacetate + H+ in the system. malate dehydrogenase;malate dehydrogenase (NAD);malate dehydrogenase (NAD-linked) (EC 1.1.1.37), encoded by BP2365.
- D-glucose-6-phosphate <=> beta-D-fructofuranose 6-phosphate in the system. phosphoglucose isomerase;glucose-6-phosphate isomerase;Glucose-6-phosphate isomerase;glucose 6-phosphate isomerase;phosphohexose isomerase (EC 5.3.1.9), encoded by BP3142.
- fructose 1,6-bisphosphate + H2O => beta-D-fructofuranose 6-phosphate + phosphate in the system. fructose 1,6-bisphosphatase;fructose-1,6-bisphosphatase;fructose-1,6-biphosphate phosphatase (EC 3.1.3.11), encoded by BP0868.

Genes: BP0801, BP1001, BP1064, BP1120, BP3456, BP1436, BP2365, BP3142, BP2386, BP0868, BP1000